output_orthofinder_from_HS (PaulineGHG/aucomana): phosphatidylcholine acyl editing
Organism: an organism or community that the file does not name
3 reactions and 4 genes.

1. phospholipase A1 (PHOSPHOLIPASE-A1-RXN)
   a phosphatidylcholine + H2O → a 2-acyl-sn-glycero-3-phosphocholine + a fatty acid + H+  (cytosol)
   Genes: EC042_4201

2. phospholipase, patatin family (PHOSPHOLIPASE-A2-RXN)
   a phosphatidylcholine + H2O → a 1-acyl-sn-glycero-3-phosphocholine + a fatty acid + H+  (cytosol)
   Genes: (EC042_1289) or (EC042_4201) or (EC042_4874)

3. long-chain-fatty-acid--CoA ligase (RXN-7904)
   a long-chain fatty acid + CoA + ATP → a long-chain fatty acyl-CoA + diphosphate + AMP  (cytosol)
   Genes: EC042_1970

Genes: EC042_4201, EC042_1289, EC042_4874, EC042_1970